Methane metabolism in Clostridioides difficile QCD 63q42
Subsystem of AGORA2 Clostridioides difficile QCD 63q42, a genome-scale metabolic model of Clostridioides difficile QCD 63q42, version 2.01. It holds 3 reactions and 3 genes.

1. 6-phospho-3-hexuloisomerase, EC 5.3.1.27
   D-arabino-6-Phospho-hex-3-ulose <=> D-Fructose 6-phosphate  (cytosol)
   Genes: QAB_RS0217480 or xylA [WP_009898127.1]
   MetaNetX MNXR85335

2. alpha,beta-Dihydroxyethyl-TPP:formaldehyde glycolaldehydetransferase
   alpha,beta-Dihydroxyethyl-ThDP + formaldehyde <=> glycerone + H+ + Thiamine diphosphate  (cytosol)
   Genes: dxs [WP_003438134.1]

3. D-Xylulose-5-phosphate:formaldehyde glycolaldehydetransferase
   formaldehyde + D-xylulose 5-phosphate(2-) <=> glycerone + Glyceraldehyde 3-phosphate  (cytosol)
   Genes: dxs [WP_003438134.1]

Genes: QAB_RS0217480, xylA, dxs